One subsystem of filtered-Reactions.tbl (DriesClose/Validation-PaRMMoSaHN), a genome-scale metabolic model of an organism or community that the file does not name: 3 reactions and 3 genes.

1. 5-aminolevulinate hydro-lyase (adding 5-aminolevulinate and cyclizing; porphobilinogen-forming), EC 4.2.1.24
   2 5-Aminolevulinate => H+ + 2 H2O + Porphobilinogen  (cytosol)
   Genes: KMAKEL_00615

2. porphobilinogen:(4-[2-carboxyethyl]-3-[carboxymethyl]pyrrol-2-yl)methyltransferase (hydrolysing), EC 2.5.1.61, 4.3.1.8
   H2O + 4 Porphobilinogen => 4 NH3 + Hydroxymethylbilane  (cytosol)
   Genes: KMAKEL_00625

3. Hydroxymethylbilane hydro-lyase(cyclizing), EC 4.2.1.75
   Hydroxymethylbilane <=> H2O + UroporphyrinogenIII  (cytosol)
   Genes: KMAKEL_00620

Subsystem: tetrapyrrole biosynthesis II (from glycine)